Pathway: Biosynthesis of amino acids - Clavibacter nebraskensis
KEGG pathway cmc01230
Organism: Clavibacter nebraskensis (Prokaryotes > Bacteria > Actinomycetota > Clavibacter)
The steps and any description are KEGG's general ones. This genome's genes are matched to them by orthology.
Class: Pathway map

This map presents a modular architecture of the biosynthesis pathways of twenty amino acids, which may be viewed as consisting of the core part and its extensions. The core part is the KEGG module for conversion of three-carbon compounds from glyceraldehyde-3P to pyruvate, together with the pathways around serine and glycine. This KEGG module is the most conserved one in the KEGG MODULE database and is found in almost all the completely sequenced genomes. The extensions are the pathways containing the reaction modules RM001, RM033, RM032, and RM002 for biosynthesis of branched-chain amino acids (left) and basic amino acids (bottom), and the pathways for biosynthesis of histidine and aromatic amino acids (top right). It is interesting to note that the so-called essential amino acids that cannot be synthesized in human and other organisms generally appear in these extensions. Furthermore, the bottom extension of basic amino acids appears to be most divergent containing multiple pathways for lysine biosynthesis and multiple gene sets for arginine biosynthesis.

## Valine/isoleucine biosynthesis, pyruvate => valine / 2-oxobutanoate => isoleucine (module M00019, complete in this genome)
(1) Pyruvate => (S)-2-Acetolactate. (S)-2-Acetolactate + CO2 <=> 2 Pyruvate (R00226, EC 2.2.1.6). Catalysed by acetolactate synthase I/II/III large subunit: ilvB (CMN_01060); acetolactate synthase I/III small subunit: ilvH (CMN_01061).
(2) (S)-2-Acetolactate <=> 3-Hydroxy-3-methyl-2-oxobutanoic acid (R05071, EC 1.1.1.86). Catalysed by ketol-acid reductoisomerase: ilvC (CMN_01062).
(3) 3-Hydroxy-3-methyl-2-oxobutanoic acid => (R)-2,3-Dihydroxy-3-methylbutanoate. (R)-2,3-Dihydroxy-3-methylbutanoate + NADP+ <=> 3-Hydroxy-3-methyl-2-oxobutanoic acid + NADPH + H+ (R04440, EC 1.1.1.86). Catalysed by ketol-acid reductoisomerase: ilvC.
Alternative to steps 2-3: (S)-2-Acetolactate => (R)-2,3-Dihydroxy-3-methylbutanoate. (R)-2,3-Dihydroxy-3-methylbutanoate + NADP+ <=> (S)-2-Acetolactate + NADPH + H+ (R04439, EC 1.1.1.86). Catalysed by ketol-acid reductoisomerase: ilvC.
(4) (R)-2,3-Dihydroxy-3-methylbutanoate => 3-Methyl-2-oxobutanoic acid. (R)-2,3-Dihydroxy-3-methylbutanoate <=> 3-Methyl-2-oxobutanoic acid + H2O (R04441, EC 4.2.1.9). Catalysed by dihydroxy-acid dehydratase: ilvD (CMN_01059).
(5) 3-Methyl-2-oxobutanoic acid <=> L-Valine. L-Valine + 2-Oxoglutarate <=> 3-Methyl-2-oxobutanoic acid + L-Glutamate (R01214, EC 2.6.1.42). Catalysed by branched-chain amino acid aminotransferase: ilvE (CMN_01071).
(6) New starting compound: 2-Oxobutanoate => (S)-2-Aceto-2-hydroxybutanoate. Pyruvate + 2-Oxobutanoate <=> (S)-2-Aceto-2-hydroxybutanoate + CO2 (R08648, EC 2.2.1.6). Catalysed by acetolactate synthase I/II/III large subunit: ilvB; acetolactate synthase I/III small subunit: ilvH.
(7) (S)-2-Aceto-2-hydroxybutanoate <=> (R)-3-Hydroxy-3-methyl-2-oxopentanoate (R05069, EC 1.1.1.86). Catalysed by ketol-acid reductoisomerase: ilvC.
(8) (R)-3-Hydroxy-3-methyl-2-oxopentanoate => (R)-2,3-Dihydroxy-3-methylpentanoate. (R)-2,3-Dihydroxy-3-methylpentanoate + NADP+ <=> (R)-3-Hydroxy-3-methyl-2-oxopentanoate + NADPH + H+ (R05068, EC 1.1.1.86). Catalysed by ketol-acid reductoisomerase: ilvC.
(9) (R)-2,3-Dihydroxy-3-methylpentanoate => (S)-3-Methyl-2-oxopentanoic acid. (R)-2,3-Dihydroxy-3-methylpentanoate <=> (S)-3-Methyl-2-oxopentanoic acid + H2O (R05070, EC 4.2.1.9). Catalysed by dihydroxy-acid dehydratase: ilvD.
(10) (S)-3-Methyl-2-oxopentanoic acid <=> L-Isoleucine. L-Isoleucine + 2-Oxoglutarate <=> (S)-3-Methyl-2-oxopentanoic acid + L-Glutamate (R02199, EC 2.6.1.42). Catalysed by branched-chain amino acid aminotransferase: ilvE.

## Lysine biosynthesis, succinyl-DAP pathway, aspartate => lysine (module M00016, complete in this genome)
(1) L-Aspartate => 4-Phospho-L-aspartate. ATP + L-Aspartate <=> ADP + 4-Phospho-L-aspartate (R00480, EC 2.7.2.4). Catalysed by aspartate kinase: lysC (CMN_00864).
(2) 4-Phospho-L-aspartate => L-Aspartate 4-semialdehyde. L-Aspartate 4-semialdehyde + Orthophosphate + NADP+ <=> 4-Phospho-L-aspartate + NADPH + H+ (R02291, EC 1.2.1.11). Catalysed by aspartate-semialdehyde dehydrogenase: asdA (CMN_00865).
(3) L-Aspartate 4-semialdehyde => (2S,4S)-4-Hydroxy-2,3,4,5-tetrahydrodipicolinate. L-Aspartate 4-semialdehyde + Pyruvate <=> (2S,4S)-4-Hydroxy-2,3,4,5-tetrahydrodipicolinate + H2O (R10147, EC 4.3.3.7). Catalysed by 4-hydroxy-tetrahydrodipicolinate synthase: dapA (CMN_01997).
(4) (2S,4S)-4-Hydroxy-2,3,4,5-tetrahydrodipicolinate => 2,3,4,5-Tetrahydrodipicolinate. 2,3,4,5-Tetrahydrodipicolinate + NAD+ + H2O <=> (2S,4S)-4-Hydroxy-2,3,4,5-tetrahydrodipicolinate + NADH + H+ (R04198, EC 1.17.1.8). Catalysed by 4-hydroxy-tetrahydrodipicolinate reductase: dapB (CMN_02001). Alternatively: 2,3,4,5-Tetrahydrodipicolinate + NADP+ + H2O <=> (2S,4S)-4-Hydroxy-2,3,4,5-tetrahydrodipicolinate + NADPH + H+ (R04199, EC 1.17.1.8). Catalysed by 4-hydroxy-tetrahydrodipicolinate reductase: dapB.
(5) 2,3,4,5-Tetrahydrodipicolinate => N-Succinyl-2-L-amino-6-oxoheptanedioate. Succinyl-CoA + 2,3,4,5-Tetrahydrodipicolinate + H2O <=> CoA + N-Succinyl-2-L-amino-6-oxoheptanedioate (R04365, EC 2.3.1.117). Catalysed by 2,3,4,5-tetrahydropyridine-2,6-dicarboxylate N-succinyltransferase: dapD (CMN_01147).
(6) N-Succinyl-2-L-amino-6-oxoheptanedioate => N-Succinyl-LL-2,6-diaminoheptanedioate. N-Succinyl-LL-2,6-diaminoheptanedioate + 2-Oxoglutarate <=> N-Succinyl-2-L-amino-6-oxoheptanedioate + L-Glutamate (R04475, EC 2.6.1.17). Catalysed by acetylornithine/N-succinyldiaminopimelate aminotransferase: argD (CMN_01960); N-succinyldiaminopimelate aminotransferase: CMN_01245.
(7) N-Succinyl-LL-2,6-diaminoheptanedioate => LL-2,6-Diaminoheptanedioate. N-Succinyl-LL-2,6-diaminoheptanedioate + H2O <=> Succinate + LL-2,6-Diaminoheptanedioate (R02734, EC 3.5.1.18). Catalysed by succinyl-diaminopimelate desuccinylase: dapE (CMN_01148), argE (CMN_01393).
(8) LL-2,6-Diaminoheptanedioate <=> meso-2,6-Diaminoheptanedioate (R02735, EC 5.1.1.7). Catalysed by diaminopimelate epimerase: dapF (CMN_01983).
(9) meso-2,6-Diaminoheptanedioate => L-Lysine. meso-2,6-Diaminoheptanedioate <=> L-Lysine + CO2 (R00451, EC 4.1.1.20). Catalysed by diaminopimelate decarboxylase: lysA (CMN_01122).

## Histidine biosynthesis, PRPP => histidine (module M00026, complete in this genome)
(1) 5-Phospho-alpha-D-ribose 1-diphosphate => 1-(5-Phospho-D-ribosyl)-ATP. 1-(5-Phospho-D-ribosyl)-ATP + Diphosphate <=> ATP + 5-Phospho-alpha-D-ribose 1-diphosphate (R01071, EC 2.4.2.17). Catalysed by ATP phosphoribosyltransferase: hisG (CMN_01750).
(2) 1-(5-Phospho-D-ribosyl)-ATP => Phosphoribosyl-AMP. 1-(5-Phospho-D-ribosyl)-ATP + H2O <=> Phosphoribosyl-AMP + Diphosphate (R04035, EC 3.6.1.31). Catalysed by phosphoribosyl-ATP pyrophosphohydrolase: hisE (CMN_01751).
(3) Phosphoribosyl-AMP => 5-(5-Phospho-D-ribosylaminoformimino)-1-(5-phosphoribosyl)-imidazole-4-carboxamide. Phosphoribosyl-AMP + H2O <=> 5-(5-Phospho-D-ribosylaminoformimino)-1-(5-phosphoribosyl)-imidazole-4-carboxamide (R04037, EC 3.5.4.19). Catalysed by phosphoribosyl-AMP cyclohydrolase: hisI (CMN_01748).
(4) 5-(5-Phospho-D-ribosylaminoformimino)-1-(5-phosphoribosyl)-imidazole-4-carboxamide <=> N-(5'-Phospho-D-1'-ribulosylformimino)-5-amino-1-(5''-phospho-D-ribosyl)-4-imidazolecarboxamide (R04640, EC 5.3.1.16). Catalysed by phosphoribosyl isomerase A: hisA (CMN_01976).
(5) N-(5'-Phospho-D-1'-ribulosylformimino)-5-amino-1-(5''-phospho-D-ribosyl)-4-imidazolecarboxamide => D-erythro-1-(Imidazol-4-yl)glycerol 3-phosphate. N-(5'-Phospho-D-1'-ribulosylformimino)-5-amino-1-(5''-phospho-D-ribosyl)-4-imidazolecarboxamide + L-Glutamine <=> D-erythro-1-(Imidazol-4-yl)glycerol 3-phosphate + 1-(5'-Phosphoribosyl)-5-amino-4-imidazolecarboxamide + L-Glutamate (R04558, EC 4.3.2.10). Catalysed by imidazole glycerol-phosphate synthase subunit HisF: hisF (CMN_01749); imidazole glycerol-phosphate synthase subunit HisH: hisH (CMN_01977).
(6) D-erythro-1-(Imidazol-4-yl)glycerol 3-phosphate => 3-(Imidazol-4-yl)-2-oxopropyl phosphate. D-erythro-1-(Imidazol-4-yl)glycerol 3-phosphate <=> 3-(Imidazol-4-yl)-2-oxopropyl phosphate + H2O (R03457, EC 4.2.1.19). Catalysed by imidazoleglycerol-phosphate dehydratase: hisB (CMN_01978).
(7) 3-(Imidazol-4-yl)-2-oxopropyl phosphate => L-Histidinol phosphate. L-Histidinol phosphate + 2-Oxoglutarate <=> 3-(Imidazol-4-yl)-2-oxopropyl phosphate + L-Glutamate (R03243, EC 2.6.1.9). Catalysed by histidinol-phosphate aminotransferase: hisC1 (CMN_01488), hisC2 (CMN_02916).
(8) L-Histidinol phosphate => L-Histidinol. L-Histidinol phosphate + H2O <=> L-Histidinol + Orthophosphate (R03013, EC 3.1.3.15). Catalysed by histidinol-phosphatase: CMN_01288.
(9) L-Histidinol => L-Histidinal. L-Histidinol + NAD+ <=> L-Histidinal + NADH + H+ (R03012, EC 1.1.1.23). Catalysed by histidinol dehydrogenase: hisD (CMN_01826).
(10) L-Histidinal => L-Histidine. L-Histidinal + H2O + NAD+ <=> L-Histidine + NADH + H+ (R01163, EC 1.1.1.23). Catalysed by histidinol dehydrogenase: hisD.

## Glycolysis, core module involving three-carbon compounds (module M00002, complete in this genome)
(1) Glycerone phosphate <=> D-Glyceraldehyde 3-phosphate. D-Glyceraldehyde 3-phosphate <=> Glycerone phosphate (R01015, EC 5.3.1.1). Catalysed by triosephosphate isomerase (TIM): tpiB (CMN_00741), tpiA (CMN_01722).
(2) D-Glyceraldehyde 3-phosphate <=> 3-Phospho-D-glyceroyl phosphate. D-Glyceraldehyde 3-phosphate + Orthophosphate + NAD+ <=> 3-Phospho-D-glyceroyl phosphate + NADH + H+ (R01061, EC 1.2.1.12). Catalysed by glyceraldehyde 3-phosphate dehydrogenase (phosphorylating): gapA (CMN_01724).
(3) 3-Phospho-D-glyceroyl phosphate <=> 3-Phospho-D-glycerate. ATP + 3-Phospho-D-glycerate <=> ADP + 3-Phospho-D-glyceroyl phosphate (R01512, EC 2.7.2.3). Catalysed by phosphoglycerate kinase: pgkA (CMN_01723).
(4) 3-Phospho-D-glycerate <=> 2-Phospho-D-glycerate. 2-Phospho-D-glycerate <=> 3-Phospho-D-glycerate (R01518, EC 5.4.2.11). Catalysed by 2,3-bisphosphoglycerate-dependent phosphoglycerate mutase: gpmA (CMN_02447); 2,3-bisphosphoglycerate-dependent phosphoglycerate mutase: CMN_01691, CMN_02681.
(5) 2-Phospho-D-glycerate <=> Phosphoenolpyruvate. 2-Phospho-D-glycerate <=> Phosphoenolpyruvate + H2O (R00658, EC 4.2.1.11). Catalysed by enolase 1/2/3: eno (CMN_02238).
(6) Phosphoenolpyruvate => Pyruvate. ATP + Pyruvate <=> ADP + Phosphoenolpyruvate (R00200, EC 2.7.1.40). Catalysed by pyruvate kinase: pykA (CMN_01738).

## Threonine biosynthesis, aspartate => homoserine => threonine (module M00018, complete in this genome)
(1) L-Aspartate => 4-Phospho-L-aspartate. Reaction R00480 (lysC), as in step 1 of module M00016.
(2) 4-Phospho-L-aspartate => L-Aspartate 4-semialdehyde. Reaction R02291 (asdA), as in step 2 of module M00016.
(3) L-Aspartate 4-semialdehyde => L-Homoserine. L-Homoserine + NAD+ <=> L-Aspartate 4-semialdehyde + NADH + H+ (R01773, EC 1.1.1.3). Catalysed by homoserine dehydrogenase: thrA (CMN_01123). Alternatively: L-Homoserine + NADP+ <=> L-Aspartate 4-semialdehyde + NADPH + H+ (R01775, EC 1.1.1.3). Catalysed by homoserine dehydrogenase: thrA.
(4) L-Homoserine => O-Phospho-L-homoserine. ATP + L-Homoserine <=> ADP + O-Phospho-L-homoserine (R01771, EC 2.7.1.39). Catalysed by homoserine kinase: thrB (CMN_01125).
(5) O-Phospho-L-homoserine => L-Threonine. O-Phospho-L-homoserine + H2O <=> L-Threonine + Orthophosphate (R01466, EC 4.2.3.1). Catalysed by threonine synthase: thrC (CMN_01124).

## Ornithine biosynthesis, glutamate => ornithine (module M00028, complete in this genome)
(1) L-Glutamate => N-Acetyl-L-glutamate. Acetyl-CoA + L-Glutamate <=> CoA + N-Acetyl-L-glutamate (R00259, EC 2.3.1.1). Catalysed by amino-acid N-acetyltransferase: CMN_02727; glutamate N-acetyltransferase / amino-acid N-acetyltransferase: argJ (CMN_01962); N-acetylglutamate synthase: CMN_00293.
(2) N-Acetyl-L-glutamate => N-Acetyl-L-glutamate 5-phosphate. ATP + N-Acetyl-L-glutamate <=> ADP + N-Acetyl-L-glutamate 5-phosphate (R02649, EC 2.7.2.8). Catalysed by acetylglutamate kinase: argB (CMN_01961).
(3) N-Acetyl-L-glutamate 5-phosphate => N-Acetyl-L-glutamate 5-semialdehyde. N-Acetyl-L-glutamate 5-semialdehyde + Orthophosphate + NADP+ <=> N-Acetyl-L-glutamate 5-phosphate + NADPH + H+ (R03443, EC 1.2.1.38). Catalysed by N-acetyl-gamma-glutamyl-phosphate reductase: argC (CMN_01963).
(4) N-Acetyl-L-glutamate 5-semialdehyde => N-Acetylornithine. N-Acetylornithine + 2-Oxoglutarate <=> N-Acetyl-L-glutamate 5-semialdehyde + L-Glutamate (R02283, EC 2.6.1.11). Catalysed by acetylornithine/N-succinyldiaminopimelate aminotransferase: argD.
(5) N-Acetylornithine => L-Ornithine. N-Acetylornithine + L-Glutamate <=> L-Ornithine + N-Acetyl-L-glutamate (R02282, EC 2.3.1.35). Catalysed by glutamate N-acetyltransferase / amino-acid N-acetyltransferase: argJ.

## Pentose phosphate pathway, non-oxidative phase, fructose-6P => ribose-5P (module M00007, complete in this genome)
(1) D-Fructose 6-phosphate + D-Glyceraldehyde 3-phosphate <=> D-Erythrose 4-phosphate + D-Xylulose 5-phosphate (R01067, EC 2.2.1.1). Catalysed by transketolase: tktA (CMN_01714).
(2) D-Erythrose 4-phosphate + D-Fructose 6-phosphate <=> Sedoheptulose 7-phosphate + D-Glyceraldehyde 3-phosphate. Sedoheptulose 7-phosphate + D-Glyceraldehyde 3-phosphate <=> D-Erythrose 4-phosphate + D-Fructose 6-phosphate (R08575, EC 2.2.1.2). Catalysed by transaldolase: tal (CMN_01715).
(3) Sedoheptulose 7-phosphate + D-Glyceraldehyde 3-phosphate <=> D-Ribose 5-phosphate + D-Xylulose 5-phosphate (R01641, EC 2.2.1.1). Catalysed by transketolase: tktA.
(4) D-Xylulose 5-phosphate <=> D-Ribulose 5-phosphate. D-Ribulose 5-phosphate <=> D-Xylulose 5-phosphate (R01529, EC 5.1.3.1). Catalysed by ribulose-phosphate 3-epimerase: rpeA (CMN_01753).
(5) D-Ribulose 5-phosphate <=> D-Ribose 5-phosphate. D-Ribose 5-phosphate <=> D-Ribulose 5-phosphate (R01056, EC 5.3.1.6). Catalysed by ribose 5-phosphate isomerase B: rpiB (CMN_00742), rpiA (CMN_01435).

## Formaldehyde assimilation, ribulose monophosphate pathway (module M00345, complete in this genome)
(1) D-Ribulose 5-phosphate + Formaldehyde <=> D-arabino-Hex-3-ulose 6-phosphate (R05338, EC 4.1.2.43). Catalysed by 3-hexulose-6-phosphate synthase: sgaH (CMN_01092).
(2) D-arabino-Hex-3-ulose 6-phosphate <=> D-Fructose 6-phosphate (R05339, EC 5.3.1.27). Catalysed by 6-phospho-3-hexuloisomerase: CMN_01093.
(3) D-Fructose 6-phosphate <=> D-Fructose 1,6-bisphosphate. ATP + D-Fructose 6-phosphate <=> ADP + D-Fructose 1,6-bisphosphate (R00756, EC 2.7.1.11). Catalysed by ATP-dependent phosphofructokinase / diphosphate-dependent phosphofructokinase: pfkA (CMN_00565).
(4) D-Fructose 1,6-bisphosphate <=> D-Glyceraldehyde 3-phosphate. D-Fructose 1,6-bisphosphate <=> Glycerone phosphate + D-Glyceraldehyde 3-phosphate (R01068, EC 4.1.2.13). Catalysed by fructose-bisphosphate aldolase, class II: fbaA (CMN_02201).

## Serine biosynthesis, glycerate-3P => serine (module M00020, complete in this genome)
(1) 3-Phospho-D-glycerate <=> 3-Phosphonooxypyruvate. 3-Phospho-D-glycerate + NAD+ <=> 3-Phosphonooxypyruvate + NADH + H+ (R01513, EC 1.1.1.95). Catalysed by D-3-phosphoglycerate dehydrogenase / 2-oxoglutarate reductase: serA (CMN_01066).
(2) 3-Phosphonooxypyruvate <=> O-Phospho-L-serine. O-Phospho-L-serine + 2-Oxoglutarate <=> 3-Phosphonooxypyruvate + L-Glutamate (R04173, EC 2.6.1.52). Catalysed by phosphoserine aminotransferase: serC (CMN_02421).
(3) O-Phospho-L-serine => L-Serine. O-Phospho-L-serine + H2O <=> L-Serine + Orthophosphate (R00582, EC 3.1.3.3). Catalysed by phosphoserine phosphatase: serB2 (CMN_01700).

## Citrate cycle, first carbon oxidation, oxaloacetate => 2-oxoglutarate (module M00010, complete in this genome)
(1) Oxaloacetate + Acetyl-CoA => Citrate. Citrate + CoA <=> Acetyl-CoA + H2O + Oxaloacetate (R00351, EC 2.3.3.1, 2.3.3.5). Catalysed by citrate synthase: gltA2 (CMN_02139); 2-methylcitrate synthase: gltA1 (CMN_02327).
(2) Citrate => Isocitrate. Citrate <=> cis-Aconitate + H2O (R01325, EC 4.2.1.3). Catalysed by aconitate hydratase A / 2-methylisocitrate dehydratase: acnA (CMN_01639). Then: Isocitrate <=> cis-Aconitate + H2O (R01900, EC 4.2.1.3). Catalysed by aconitate hydratase A / 2-methylisocitrate dehydratase: acnA. Alternatively: Citrate <=> Isocitrate (R01324, EC 4.2.1.3). Catalysed by aconitate hydratase A / 2-methylisocitrate dehydratase: acnA.
(3) Isocitrate => 2-Oxoglutarate. Isocitrate + NADP+ <=> Oxalosuccinate + NADPH + H+ (R01899, EC 1.1.1.42). Catalysed by isocitrate dehydrogenase: icdA (CMN_02492). Then: Oxalosuccinate <=> 2-Oxoglutarate + CO2 (R00268, EC 1.1.1.42). Catalysed by isocitrate dehydrogenase: icdA. Alternatively: Isocitrate + NADP+ <=> 2-Oxoglutarate + CO2 + NADPH + H+ (R00267, EC 1.1.1.42). Catalysed by isocitrate dehydrogenase: icdA.

## Proline biosynthesis, glutamate => proline (module M00015, complete in this genome)
(1) L-Glutamate => L-Glutamyl 5-phosphate. ATP + L-Glutamate <=> ADP + L-Glutamyl 5-phosphate (R00239, EC 2.7.2.11). Catalysed by glutamate 5-kinase: proB (CMN_01470).
(2) L-Glutamyl 5-phosphate => L-Glutamate 5-semialdehyde. L-Glutamate 5-semialdehyde + Orthophosphate + NADP+ <=> L-Glutamyl 5-phosphate + NADPH + H+ (R03313, EC 1.2.1.41). Catalysed by glutamate-5-semialdehyde dehydrogenase: proA (CMN_01471).
(3) L-Glutamate 5-semialdehyde => (S)-1-Pyrroline-5-carboxylate. L-Glutamate 5-semialdehyde <=> (S)-1-Pyrroline-5-carboxylate + H2O (R03314). Non-enzymatic.
(4) (S)-1-Pyrroline-5-carboxylate => L-Proline. L-Proline + NADP+ <=> (S)-1-Pyrroline-5-carboxylate + NADPH + H+ (R01251, EC 1.5.1.2). Catalysed by pyrroline-5-carboxylate reductase: proC (CMN_00509).

## Arginine biosynthesis, ornithine => arginine (module M00844, complete in this genome)
(1) Carbamoyl phosphate + L-Ornithine => L-Citrulline. Carbamoyl phosphate + L-Ornithine <=> Orthophosphate + L-Citrulline (R01398, EC 2.1.3.3). Catalysed by ornithine carbamoyltransferase: argF (CMN_01959).
(2) L-Citrulline + L-Aspartate => N-(L-Arginino)succinate. ATP + L-Citrulline + L-Aspartate <=> AMP + Diphosphate + N-(L-Arginino)succinate (R01954, EC 6.3.4.5). Catalysed by argininosuccinate synthase: argG (CMN_01958).
(3) N-(L-Arginino)succinate => L-Arginine + Fumarate. N-(L-Arginino)succinate <=> Fumarate + L-Arginine (R01086, EC 4.3.2.1). Catalysed by argininosuccinate lyase: argH (CMN_01957).

## Cysteine biosynthesis, serine => cysteine (module M00021, complete in this genome)
(1) L-Serine => O-Acetyl-L-serine. L-Serine + Acetyl-CoA <=> O-Acetyl-L-serine + CoA (R00586, EC 2.3.1.30). Catalysed by serine O-acetyltransferase: cysE (CMN_00612), wcmM (CMN_01585).
(2) O-Acetyl-L-serine + Hydrogen sulfide => L-Cysteine. O-Acetyl-L-serine + Hydrogen sulfide <=> L-Cysteine + Acetate (R00897, EC 2.5.1.47). Catalysed by cysteine synthase: cysK (CMN_00611).

## Methionine biosynthesis, aspartate => homoserine => methionine (module M00017, partly present)
(1) L-Aspartate => 4-Phospho-L-aspartate. Reaction R00480 (lysC), as in step 1 of module M00016.
(2) 4-Phospho-L-aspartate => L-Aspartate 4-semialdehyde. Reaction R02291 (asdA), as in step 2 of module M00016.
(3) L-Aspartate 4-semialdehyde => L-Homoserine. Reaction R01773 (thrA), as in step 3 of module M00018. Alternatively: Reaction R01775 (thrA), as in step 3 of module M00018.
(4) L-Homoserine => O-Succinyl-L-homoserine. Succinyl-CoA + L-Homoserine <=> CoA + O-Succinyl-L-homoserine (R01777, EC 2.3.1.46). Catalysed by homoserine O-acetyltransferase/O-succinyltransferase: metX (CMN_01307).
(5) O-Succinyl-L-homoserine => L-Cystathionine. O-Succinyl-L-homoserine + L-Cysteine <=> L-Cystathionine + Succinate (R03260, EC 2.5.1.48). Catalysed by cystathionine gamma-synthase: metB (CMN_00833).
(6) From the product of step 3: L-Homoserine => O-Phospho-L-homoserine. Reaction R01771 (thrB), as in step 4 of module M00018.
(7) O-Phospho-L-homoserine => L-Cystathionine. Reaction R13363. No gene is listed for this step.
(8) L-Cystathionine => L-Homocysteine. Reaction R01286. No gene is listed for this step.
(9) L-Homocysteine => L-Methionine. 5-Methyltetrahydropteroyltri-L-glutamate + L-Homocysteine <=> Tetrahydropteroyltri-L-glutamate + L-Methionine (R04405, EC 2.1.1.14). Catalysed by 5-methyltetrahydropteroyltriglutamate--homocysteine methyltransferase: metE2 (CMN_02016).

## Shikimate pathway, phosphoenolpyruvate + erythrose-4P => chorismate (module M00022, partly present)
(1) Phosphoenolpyruvate + D-Erythrose 4-phosphate => 2-Dehydro-3-deoxy-D-arabino-heptonate 7-phosphate. Phosphoenolpyruvate + D-Erythrose 4-phosphate + H2O <=> 2-Dehydro-3-deoxy-D-arabino-heptonate 7-phosphate + Orthophosphate (R01826, EC 2.5.1.54). Catalysed by 3-deoxy-7-phosphoheptulonate synthase: aroH (CMN_01852).
(2) 2-Dehydro-3-deoxy-D-arabino-heptonate 7-phosphate => 3-Dehydroquinate. 2-Dehydro-3-deoxy-D-arabino-heptonate 7-phosphate <=> 3-Dehydroquinate + Orthophosphate (R03083, EC 4.2.3.4). Catalysed by 3-dehydroquinate synthase: aroB (CMN_01773).
(3) 3-Dehydroquinate => 3-Dehydroshikimate. 3-Dehydroquinate <=> 3-Dehydroshikimate + H2O (R03084, EC 4.2.1.10). Catalysed by 3-dehydroquinate dehydratase II: aroQ (CMN_01771).
(4) 3-Dehydroshikimate => Shikimate. Reaction R02413. No gene is listed for this step.
(5) Shikimate => Shikimate 3-phosphate. ATP + Shikimate <=> ADP + Shikimate 3-phosphate (R02412, EC 2.7.1.71). Catalysed by shikimate kinase: aroK (CMN_01774).
(6) Shikimate 3-phosphate => 5-O-(1-Carboxyvinyl)-3-phosphoshikimate. Phosphoenolpyruvate + Shikimate 3-phosphate <=> Orthophosphate + 5-O-(1-Carboxyvinyl)-3-phosphoshikimate (R03460, EC 2.5.1.19). Catalysed by 3-phosphoshikimate 1-carboxyvinyltransferase: aroA (CMN_01290).
(7) 5-O-(1-Carboxyvinyl)-3-phosphoshikimate => Chorismate. 5-O-(1-Carboxyvinyl)-3-phosphoshikimate <=> Chorismate + Orthophosphate (R01714, EC 4.2.3.5). Catalysed by chorismate synthase: aroC (CMN_01775).

## Tryptophan biosynthesis, chorismate => tryptophan (module M00023, partly present)
(1) Chorismate => Anthranilate. Chorismate + Ammonia <=> Anthranilate + Pyruvate + H2O (R00985, EC 4.1.3.27). Catalysed by anthranilate synthase component I: trpE1 (CMN_01747). Alternatively: Chorismate + L-Glutamine <=> Anthranilate + Pyruvate + L-Glutamate (R00986, EC 4.1.3.27). Catalysed by anthranilate synthase component I: trpE1.
(2) Anthranilate => N-(5-Phospho-D-ribosyl)anthranilate. N-(5-Phospho-D-ribosyl)anthranilate + Diphosphate <=> Anthranilate + 5-Phospho-alpha-D-ribose 1-diphosphate (R01073, EC 2.4.2.18). Catalysed by anthranilate phosphoribosyltransferase: trpD (CMN_01810).
(3) N-(5-Phospho-D-ribosyl)anthranilate <=> 1-(2-Carboxyphenylamino)-1-deoxy-D-ribulose 5-phosphate (R03509, EC 5.3.1.24). Catalysed by phosphoribosyl isomerase A: hisA.
(4) 1-(2-Carboxyphenylamino)-1-deoxy-D-ribulose 5-phosphate => Indoleglycerol phosphate. 1-(2-Carboxyphenylamino)-1-deoxy-D-ribulose 5-phosphate <=> Indoleglycerol phosphate + CO2 + H2O (R03508, EC 4.1.1.48). Catalysed by indole-3-glycerol phosphate synthase: trpC (CMN_01744).
(5) Indoleglycerol phosphate => L-Tryptophan. L-Serine + Indoleglycerol phosphate <=> L-Tryptophan + D-Glyceraldehyde 3-phosphate + H2O (R02722, EC 4.2.1.20). Catalysed by tryptophan synthase alpha chain: trpA (CMN_01742); tryptophan synthase beta chain: trpB (CMN_01743).

## Phenylalanine biosynthesis, chorismate => phenylpyruvate => phenylalanine (module M00024, partly present)
(1) Chorismate <=> Prephenate (R01715, EC 5.4.99.5). Catalysed by chorismate mutase: unnamed (CMN_00660); chorismate mutase: CMN_00232.
(2) Prephenate => Phenylpyruvate. Prephenate <=> Phenylpyruvate + H2O + CO2 (R01373, EC 4.2.1.51). Catalysed by prephenate dehydratase: pheA (CMN_00469).
(3) Phenylpyruvate => L-Phenylalanine. L-Phenylalanine + 2-Oxoglutarate <=> Phenylpyruvate + L-Glutamate (R00694, EC 2.6.1.1, 2.6.1.9). Catalysed by aspartate aminotransferase: aspC (CMN_02749); histidinol-phosphate aminotransferase: hisC1, hisC2.

## Tyrosine biosynthesis, chorismate => HPP => tyrosine (module M00025, partly present)
(1) Chorismate => Prephenate. Reaction R01715 (unnamed, CMN_00232), as in step 1 of module M00024.
(2) Prephenate => 3-(4-Hydroxyphenyl)pyruvate. Prephenate + NAD+ <=> 3-(4-Hydroxyphenyl)pyruvate + CO2 + NADH + H+ (R01728, EC 1.3.1.12). Catalysed by prephenate dehydrogenase: tyrA (CMN_01937).
(3) 3-(4-Hydroxyphenyl)pyruvate => L-Tyrosine. L-Tyrosine + 2-Oxoglutarate <=> 3-(4-Hydroxyphenyl)pyruvate + L-Glutamate (R00734, EC 2.6.1.1, 2.6.1.9). Catalysed by aspartate aminotransferase: aspC; histidinol-phosphate aminotransferase: hisC1, hisC2.

## Isoleucine biosynthesis, pyruvate => 2-oxobutanoate (module M00535, partly present)
(1) Pyruvate => (R)-2-Methylmalate. Reaction R07399. No gene is listed for this step.
(2) (R)-2-Methylmalate => 2-Methylmaleate. (R)-2-Methylmalate <=> 2-Methylmaleate + H2O (R03896, EC 4.2.1.35). Catalysed by 3-isopropylmalate/(R)-2-methylmalate dehydratase large subunit: leuC (CMN_01313); 3-isopropylmalate/(R)-2-methylmalate dehydratase small subunit: leuD (CMN_01314).
(3) 2-Methylmaleate => D-erythro-3-Methylmalate. 2-Methylmaleate + H2O <=> D-erythro-3-Methylmalate (R03898, EC 4.2.1.35). Catalysed by 3-isopropylmalate/(R)-2-methylmalate dehydratase large subunit: leuC; 3-isopropylmalate/(R)-2-methylmalate dehydratase small subunit: leuD.
(4) D-erythro-3-Methylmalate => 2-Oxobutanoate. 2-Oxobutanoate + CO2 + NADH + H+ <=> D-erythro-3-Methylmalate + NAD+ (R00994, EC 1.1.1.85). Catalysed by 3-isopropylmalate dehydrogenase: leuB (CMN_01070).

## Further reactions
L-Threonine => 2-Oxobutanoate. L-Threonine <=> 2-Oxobutanoate + Ammonia (R00996, EC 4.3.1.19). Catalysed by threonine dehydratase: ilvA (CMN_02220).
L-Methionine => S-Adenosyl-L-methionine. Orthophosphate + Diphosphate + S-Adenosyl-L-methionine <=> ATP + L-Methionine + H2O (R00177, EC 2.5.1.6). Catalysed by S-adenosylmethionine synthetase: metK (CMN_01757).
L-Arginine => L-Ornithine + Urea. L-Arginine + H2O <=> L-Ornithine + Urea (R00551, EC 3.5.3.1). Catalysed by arginase: CMN_01104.
L-Arogenate => L-Phenylalanine. L-Arogenate <=> L-Phenylalanine + H2O + CO2 (R00691, EC 4.2.1.51). Catalysed by prephenate dehydratase: pheA.
L-Serine + L-Homocysteine => L-Cystathionine. L-Serine + L-Homocysteine <=> L-Cystathionine + H2O (R01290, EC 4.2.1.22). Catalysed by cystathionine beta-synthase: cysB (CMN_00832).
D-Ribose 5-phosphate => 5-Phospho-alpha-D-ribose 1-diphosphate. ATP + D-Ribose 5-phosphate <=> AMP + 5-Phospho-alpha-D-ribose 1-diphosphate (R01049, EC 2.7.6.1). Catalysed by ribose-phosphate pyrophosphokinase: prsA (CMN_02249).
L-Aspartate 4-semialdehyde => L-2,4-Diaminobutanoate. L-Glutamate + L-Aspartate 4-semialdehyde <=> 2-Oxoglutarate + L-2,4-Diaminobutanoate (R06977, EC 2.6.1.76). Catalysed by diaminobutyrate-2-oxoglutarate transaminase: CMN_02841.
Pyruvate => Oxaloacetate. ATP + Pyruvate + HCO3- <=> ADP + Orthophosphate + Oxaloacetate (R00344, EC 6.4.1.1). Catalysed by pyruvate carboxylase: pycA (CMN_01858).
3-Methyl-2-oxobutanoic acid => alpha-Isopropylmalate. alpha-Isopropylmalate + CoA <=> Acetyl-CoA + 3-Methyl-2-oxobutanoic acid + H2O (R01213, EC 2.3.3.13). Catalysed by 2-isopropylmalate synthase: leuA (CMN_01553).
alpha-Isopropylmalate => (2R,3S)-3-Isopropylmalate. (2R,3S)-3-Isopropylmalate <=> alpha-Isopropylmalate (R10170, EC 4.2.1.33). Catalysed by 3-isopropylmalate/(R)-2-methylmalate dehydratase large subunit: leuC; 3-isopropylmalate/(R)-2-methylmalate dehydratase small subunit: leuD.
(2R,3S)-3-Isopropylmalate => 4-Methyl-2-oxopentanoate. (2R,3S)-3-Isopropylmalate + NAD+ <=> 4-Methyl-2-oxopentanoate + CO2 + NADH + H+ (R10052, EC 1.1.1.85). Catalysed by 3-isopropylmalate dehydrogenase: leuB.
L-Aspartate <=> Oxaloacetate. L-Aspartate + 2-Oxoglutarate <=> Oxaloacetate + L-Glutamate (R00355, EC 2.6.1.1). Catalysed by aspartate aminotransferase: aspC.
L-Glutamate => L-Glutamine. ATP + L-Glutamate + Ammonia <=> ADP + Orthophosphate + L-Glutamine (R00253, EC 6.3.1.2). Catalysed by glutamine synthetase: glnA2 (CMN_01614), glnA1 (CMN_01616).
L-Glutamine => L-Glutamate. 2 L-Glutamate + NADP+ <=> L-Glutamine + 2-Oxoglutarate + NADPH + H+ (R00114, EC 1.4.1.13). Catalysed by glutamate synthase (NADPH) large chain: gltB (CMN_01740); glutamate synthase (NADPH) small chain: gltD (CMN_01739).
L-Threonine <=> Glycine. L-Threonine <=> Glycine + Acetaldehyde (R00751, EC 4.1.2.48). Catalysed by threonine aldolase: ltaE (CMN_00342).
Glycine <=> L-Serine. 5,10-Methylenetetrahydrofolate + Glycine + H2O <=> Tetrahydrofolate + L-Serine (R00945, EC 2.1.2.1). Catalysed by glycine hydroxymethyltransferase: glyA (CMN_02479).
L-Serine => Pyruvate. L-Serine <=> Pyruvate + Ammonia (R00220, EC 4.3.1.17, 4.3.1.19). Catalysed by L-serine dehydratase: sdaA (CMN_02360); threonine dehydratase: ilvA.
(S)-1-Pyrroline-5-carboxylate => L-Proline. L-Proline + NAD+ <=> (S)-1-Pyrroline-5-carboxylate + NADH + H+ (R01248, EC 1.5.1.2). Catalysed by pyrroline-5-carboxylate reductase: proC.
O-Phospho-L-serine => L-Cysteine. O-Phospho-L-serine + Hydrogen sulfide <=> L-Cysteine + Orthophosphate (R07274, EC 2.5.1.47). Catalysed by cysteine synthase: cysK.
L-Histidinol => L-Histidine. L-Histidinol + 2 NAD+ + H2O <=> L-Histidine + 2 NADH + 2 H+ (R01158, EC 1.1.1.23). Catalysed by histidinol dehydrogenase: hisD.
L-Leucine <=> 4-Methyl-2-oxopentanoate. L-Leucine + 2-Oxoglutarate <=> 4-Methyl-2-oxopentanoate + L-Glutamate (R01090, EC 2.6.1.42). Catalysed by branched-chain amino acid aminotransferase: ilvE.

## Modules complete in this genome
Valine/isoleucine biosynthesis, pyruvate => valine / 2-oxobutanoate => isoleucine (M00019)
Serine biosynthesis, glycerate-3P => serine (M00020)
Cysteine biosynthesis, serine => cysteine (M00021)
Histidine biosynthesis, PRPP => histidine (M00026)
Ornithine biosynthesis, glutamate => ornithine (M00028)
Formaldehyde assimilation, ribulose monophosphate pathway (M00345)
Citrate cycle, first carbon oxidation, oxaloacetate => 2-oxoglutarate (M00010)
Glycolysis, core module involving three-carbon compounds (M00002)
PRPP biosynthesis, ribose-5P => PRPP (M00005)
Pentose phosphate pathway, non-oxidative phase, fructose-6P => ribose-5P (M00007)
Proline biosynthesis, glutamate => proline (M00015)
Lysine biosynthesis, succinyl-DAP pathway, aspartate => lysine (M00016)
Threonine biosynthesis, aspartate => homoserine => threonine (M00018)
Isoleucine biosynthesis, threonine => 2-oxobutanoate => isoleucine (M00570)
Leucine biosynthesis, 2-oxoisovalerate => 2-oxoisocaproate (M00432)
Arginine biosynthesis, ornithine => arginine (M00844)
